A KEGG organism pathway
Organism: Pseudoalteromonas sp. LC2018020214 (Prokaryotes > Bacteria > other Gammaproteobacteria > Pseudoalteromonas)
Projected from a reference pathway through KEGG orthologs, so not all of it need apply to this organism.

Genes:
  mutS (JG479_12380): (GenBank) DNA mismatch repair protein MutS [K03555]
  mutL (JG479_14910): (GenBank) DNA mismatch repair endonuclease MutL [K03572]
  mutH (JG479_04265): (GenBank) DNA mismatch repair endonuclease MutH [K03573]
  uvrD (JG479_15120): (GenBank) DNA helicase II [K03657; EC 5.6.2.4]
  sbcB (JG479_09590): (GenBank) exodeoxyribonuclease I [K01141; EC 3.1.11.1]
  xseA (JG479_03865): (GenBank) exodeoxyribonuclease VII large subunit [K03601; EC 3.1.11.6]
  JG479_12800: exodeoxyribonuclease VII small subunit [K03602; EC 3.1.11.6]
  recJ (JG479_13650): (GenBank) single-stranded-DNA-specific exonuclease RecJ [K07462; EC 3.1.-.-]
  ssb (JG479_02005): (GenBank) single-stranded DNA-binding protein [K03111]
  dnaE (JG479_05310): (GenBank) DNA polymerase III subunit alpha [K02337; EC 2.7.7.7]
  dnaN (JG479_00010): (GenBank) DNA polymerase III subunit beta [K02338; EC 2.7.7.7]
  dnaX (JG479_09920): (GenBank) DNA polymerase III subunit gamma/tau [K02343; EC 2.7.7.7]
  holA (JG479_10925): (GenBank) DNA polymerase III subunit delta [K02340; EC 2.7.7.7]
  JG479_06485: DNA polymerase III subunit delta' [K02341; EC 2.7.7.7]
  JG479_05415: VRR-NUC domain-containing protein [K02342; EC 2.7.7.7]
  JG479_07505: 3'-5' exonuclease [K02342; EC 2.7.7.7]
  JG479_12995: 3'-5' exonuclease [K02342; EC 2.7.7.7]
  JG479_13205: DNA polymerase III subunit chi [K02339; EC 2.7.7.7]
  ligA (JG479_10580): (GenBank) NAD-dependent DNA ligase LigA [K01972; EC 6.5.1.2]
  JG479_01820: Dam family site-specific DNA-(adenine-N6)-methyltransferase [K06223; EC 2.1.1.72]

The pathway described above: Mismatch repair - Pseudoalteromonas sp. LC2018020214
KEGG pathway pslc03430
Class: Genetic Information Processing > Replication and repair

DNA mismatch repair (MMR) is a highly conserved biological pathway that plays a key role in maintaining genomic stability. MMR corrects DNA mismatches generated during DNA replication, thereby preventing mutations from becoming permanent in dividing cells. MMR also suppresses homologous recombination and was recently shown to play a role in DNA damage signaling. Defects in MMR are associated with genome-wide instability, predisposition to certain types of cancer including HNPCC, resistance to certain chemotherapeutic agents, and abnormalities in meiosis and sterility in mammalian systems. The Escherichia coli MMR pathway has been extensively studied and is well characterized. In E. coli, the mismatch-activated MutS-MutL-ATP complex licenses MutH to incise the nearest unmethylated GATC sequence. UvrD and an exonuclease generate a gap. This gap is filled by pol III and DNA ligase. The GATC sites are then methylated by Dam. Several human MMR proteins have been identified based on their homology to E. coli MMR proteins. These include human homologs of MutS and MutL. Although E. coli MutS and MutL proteins are homodimers, human MutS and MutL homologs are heterodimers. The role of hemimethylated dGATC sites as a signal for strand discrimination is not conserved from E. coli to human. Human MMR is presumed to be nick-directed in vivo, and is thought to discriminate daughter and template strands using a strand-specific nick.
